# Cardiolipin Biosynthesis CL(a-15:0/21:0/23:0/24:0) (SMP0252972)

Organism: Homo sapiens
Category: Metabolite Pathway / Metabolic

## Summary
Cardiolipin (CL) is an important component of the inner mitochondrial membrane where it constitutes about 20% of the total lipid composition. It is essential for the optimal function of numerous enzymes that are involved in mitochondrial energy metabolism (Wikipedia). Cardiolipin biosynthesis occurs mainly in the mitochondria, but there also exists an alternative synthesis route for CDP-diacylglycerol that takes place in the endoplasmic reticulum. This second route may supplement this pathway. All membrane-localized enzymes are coloured dark green in the image. First, dihydroxyacetone phosphate (or glycerone phosphate) from glycolysis is used by the cytosolic enzyme glycerol-3-phosphate dehydrogenase [NAD(+)] to synthesize sn-glycerol 3-phosphate. Second, the mitochondrial outer membrane enzyme glycerol-3-phosphate acyltransferase esterifies an acyl-group to the sn-1 position of sn-glycerol 3-phosphate to form 1-acyl-sn-glycerol 3-phosphate (lysophosphatidic acid or LPA). Third, the enzyme 1-acyl-sn-glycerol-3-phosphate acyltransferase converts LPA into phosphatidic acid (PA or 1,2-diacyl-sn-glycerol 3-phosphate) by esterifying an acyl-group to the sn-2 position of the glycerol backbone. PA is then transferred to the inner mitochondrial membrane to continue cardiolipin synthesis. Fourth, magnesium-dependent phosphatidate cytidylyltransferase catalyzes the conversion of PA into CDP-diacylglycerol. Fifth, CDP-diacylglycerol--glycerol-3-phosphate 3-phosphatidyltransferase synthesizes phosphatidylglycerophosphate (PGP). Sixth, phosphatidylglycerophosphatase and protein-tyrosine phosphatase dephosphorylates PGP to form phosphatidylglycerol (PG). Last, cardiolipin synthase catalyzes the synthesis of cardiolipin by transferring a phosphatidyl group from a second CDP-diacylglycerol to PG. It requires a divalent metal cation cofactor.

## Reactions among these elements
1. Dihydroxyacetone phosphate + NADH => Glycerol 3-phosphate + NAD; catalyst: Glycerol-3-phosphate dehydrogenase [NAD(+)], cytoplasmic (GPD1)

## Proteins
Glycerol-3-phosphate dehydrogenase [NAD(+)], cytoplasmic (GPD1, P21695); 1-Acyl-sn-glycerol-3-phosphate acyltransferase epsilon (AGPAT5, Q9NUQ2); Phosphatidate cytidylyltransferase 2 (CDS2, O95674); CDP-diacylglycerol--glycerol-3-phosphate 3-phosphatidyltransferase, mitochondrial (PGS1, Q32NB8); Phosphatidylglycerophosphatase and protein-tyrosine phosphatase 1 (PTPMT1, Q8WUK0); Cardiolipin synthase (CRLS1, Q9UJA2); Glycerol-3-phosphate acyltransferase

## Genes in the diagram
GPAM

## Metabolites
Anteisopentadecanoyl-CoA; Coenzyme A; Cytidine monophosphate; Cytidine triphosphate; Dihydroxyacetone phosphate; Glycerol 3-phosphate; Heneicosanoyl-CoA; Hydrogen Ion; NAD; NADH; PG(16:0/16:0); Phosphate; Pyrophosphate; Water

## References
PMID 16678169, PMID 21173190, PMID 22409430, PMID 16460752, PMID 24549054, PMID 7772607, PMID 14702039, PMID 17974005